Andres (Talon-Jost/SynCom): erythro-tetrahydrobiopterin biosynthesis I
Organism: an organism or community that the file does not name
6 reactions and 3 genes.

reaction | equation | compartment | EC | gene rule | PMID
rxn00299_c0: GTP 7,8-8,9-dihydrolase | H2O + GTP → 2 H+ + Formate + 7,8-Dihydroneopterin 3'-triphosphate | cytosol | 3.5.4.16 | gnl_DSMZ_unitig_0_quiver_consensus_1095320_1094775 or gnl_DSMZ_unitig_0_quiver_consensus_5024463_5024999 | -
rxn03419_c0: formamidopyrimidine nucleoside triphosphate amidohydrolase | H2O + Formamidopyrimidine nucleoside triphosphate ⇌ H+ + Formate + 2,5-Diaminopyrimidine nucleoside triphosphate | cytosol | 3.5.4.16 | gnl_DSMZ_unitig_0_quiver_consensus_1095320_1094775 or gnl_DSMZ_unitig_0_quiver_consensus_5024463_5024999 | -
rxn03421_c0: 2,5-Diaminopyrimidine nucleoside triphosphate mutase | 2,5-Diaminopyrimidine nucleoside triphosphate ⇌ 2,5-Diamino-6-(5'-triphosphoryl-3',4'-trihydroxy-2'-oxopentyl)- amino-4-oxopyrimidine | cytosol | 3.5.4.16 | gnl_DSMZ_unitig_0_quiver_consensus_1095320_1094775 or gnl_DSMZ_unitig_0_quiver_consensus_5024463_5024999 | -
rxn03174_c0: 2-Amino-4-hydroxy-6-(erythro-1,2,3-trihydroxypropyl) dihydropteridine triphosphate hydrolase | 2,5-Diamino-6-(5'-triphosphoryl-3',4'-trihydroxy-2'-oxopentyl)- amino-4-oxopyrimidine → H2O + 7,8-Dihydroneopterin 3'-triphosphate | cytosol | 3.5.4.16 | gnl_DSMZ_unitig_0_quiver_consensus_1095320_1094775 or gnl_DSMZ_unitig_0_quiver_consensus_5024463_5024999 | -
rxn02986_c0: 2-amino-4-hydroxy-6-(erythro-1,2,3-trihydroxypropyl) dihydropteridine triphosphate lyase | 7,8-Dihydroneopterin 3'-triphosphate ⇌ Triphosphate + 6-Pyruvoyltetrahydropterin | cytosol | 4.2.3.12, 4.6.1.10 | gnl_DSMZ_unitig_0_quiver_consensus_4642789_4643145 | -
rxn00302_c0: GTP 8,9-hydrolase | H2O + GTP → H+ + Formamidopyrimidine nucleoside triphosphate | cytosol | 3.5.4.16 | gnl_DSMZ_unitig_0_quiver_consensus_1095320_1094775 or gnl_DSMZ_unitig_0_quiver_consensus_5024463_5024999 | -

Genes: gnl_DSMZ_unitig_0_quiver_consensus_1095320_1094775, gnl_DSMZ_unitig_0_quiver_consensus_5024463_5024999, gnl_DSMZ_unitig_0_quiver_consensus_4642789_4643145